One subsystem of GCA_000024945.1 (dienerlab/2026_strain_course), a genome-scale metabolic model of an organism or community that the file does not name: 8 reactions and 6 genes.

1. ATP:L-aspartate 4-phosphotransferase, EC 2.7.2.4
   ATP + L-Aspartate ⇌ ADP + 4-Phospho-L-aspartate  (cytosol)
   Genes: CP001820_1_1127

2. L-Aspartate-4-semialdehyde:NADP+ oxidoreductase (phosphorylating), EC 1.2.1.11
   Phosphate + NADP + L-Aspartate4-semialdehyde ⇌ H+ + NADPH + 4-Phospho-L-aspartate  (cytosol)
   Genes: CP001820_1_930

3. L-Aspartate-4-semialdehyde hydro-lyase (adding pyruvate and cyclizing), EC 4.3.3.7
   Pyruvate + L-Aspartate4-semialdehyde → H2O + H+ + (2S,4S)-4-Hydroxy-2,3,4,5-tetrahydrodipicolinate  (cytosol)
   Genes: CP001820_1_931

4. 2,3,4,5-Tetrahydrodipicolinate:NAD+ oxidoreductase, EC 1.17.1.8
   H+ + NADH + (2S,4S)-4-Hydroxy-2,3,4,5-tetrahydrodipicolinate → H2O + NAD + tetrahydrodipicolinate  (cytosol)
   Genes: CP001820_1_929

5. 2,3,4,5-Tetrahydrodipicolinate:NADP+ oxidoreductase, EC 1.17.1.8
   H+ + NADPH + (2S,4S)-4-Hydroxy-2,3,4,5-tetrahydrodipicolinate → H2O + NADP + tetrahydrodipicolinate  (cytosol)
   Genes: CP001820_1_929

6. LL-2,6-Diaminoheptanedioate 2-epimerase, EC 5.1.1.7
   LL-2,6-Diaminopimelate ⇌ meso-2,6-Diaminopimelate  (cytosol)
   Genes: CP001820_1_1576

7. meso-2,6-diaminoheptanedioate carboxy-lyase (L-lysine-forming), EC 4.1.1.20
   H+ + meso-2,6-Diaminopimelate → CO2 + L-Lysine  (cytosol)

8. N-Succinyl-L-2,6-diaminoheptanedioate:2-oxoglutarate amino-transferase, EC 2.6.1.17
   2-Oxoglutarate + N-Succinyl-L-2,6-diaminopimelate ⇌ L-Glutamate + N-Succinyl-L-2-amino-6-oxopimelate  (cytosol)
   Genes: CP001820_1_1306

Genes: CP001820_1_1127, CP001820_1_930, CP001820_1_931, CP001820_1_1576, CP001820_1_929, CP001820_1_1306

Subsystem: L-lysine biosynthesis I